Reactions with no subsystem in Acinetobacter baumannii Naval 18
Subsystem of AGORA2 Acinetobacter baumannii Naval 18, a genome-scale metabolic model of Acinetobacter baumannii Naval 18, version 2.01. It holds 19 reactions and 11 genes.

1. ATP synthase (four protons for one ATP), periplasmatic (ATPS4pp)
   ADP [cytosol] + 4 H+ [periplasm] + phosphate [cytosol] → ATP [cytosol] + H2O [cytosol] + 3 H+ [cytosol]

2. cytochrome oxidase bd (ubiquinol-8: 2 protons), periplasmatic (CYTBDpp)
   2 H+ [cytosol] + 0.5 O2 [cytosol] + Ubiquinol-8 [cytosol] → H2O [cytosol] + 2 H+ [periplasm] + Ubiquinone-8 [cytosol]

3. FMNH2-dependent monooxygenase (FDMO), EC 1.14.14.5
   Reduced FMN + Isethionic acid + O2 → FMN + glycolaldehyde + H2O + H+ + Sulfite  (cytosol)
   Genes: Acinetobacter_baumannii_Naval_18__.RAST.CDS.1848 or Acinetobacter_baumannii_Naval_18__.RAST.CDS.1868 or Acinetobacter_baumannii_Naval_18__.RAST.CDS.3217 or Acinetobacter_baumannii_Naval_18__.RAST.CDS.1876 or Acinetobacter_baumannii_Naval_18__.RAST.CDS.1859
   MetaNetX MNXR82815

4. FMNH2-dependent monooxygenase (methanesulfonate) (FDMO2), EC 1.14.14.34, 1.14.14.5, 1.14.14.
   Reduced FMN + methanesulfonate + O2 → formaldehyde + FMN + H2O + H+ + Sulfite  (cytosol)
   Genes: Acinetobacter_baumannii_Naval_18__.RAST.CDS.1859 or Acinetobacter_baumannii_Naval_18__.RAST.CDS.3217 or Acinetobacter_baumannii_Naval_18__.RAST.CDS.1868 or Acinetobacter_baumannii_Naval_18__.RAST.CDS.1848 or Acinetobacter_baumannii_Naval_18__.RAST.CDS.1876
   MetaNetX MNXR82816

5. FMNH2-dependent monooxygenase (ethanesulfonate) (FDMO3)
   ethanesulfonate + Reduced FMN + O2 → Acetaldehyde + FMN + H2O + H+ + Sulfite  (cytosol)
   Genes: Acinetobacter_baumannii_Naval_18__.RAST.CDS.1876 or Acinetobacter_baumannii_Naval_18__.RAST.CDS.3217 or Acinetobacter_baumannii_Naval_18__.RAST.CDS.1848 or Acinetobacter_baumannii_Naval_18__.RAST.CDS.1868 or Acinetobacter_baumannii_Naval_18__.RAST.CDS.1859
   MetaNetX MNXR82817

6. FMNH2-dependent monooxygenase (butanesulfonate) (FDMO4), EC 1.14.14.5
   butanesulfonate + Reduced FMN + O2 → Butanal + FMN + H2O + H+ + Sulfite  (cytosol)
   Genes: Acinetobacter_baumannii_Naval_18__.RAST.CDS.1876 or Acinetobacter_baumannii_Naval_18__.RAST.CDS.1848 or Acinetobacter_baumannii_Naval_18__.RAST.CDS.1868 or Acinetobacter_baumannii_Naval_18__.RAST.CDS.3217 or Acinetobacter_baumannii_Naval_18__.RAST.CDS.1859
   MetaNetX MNXR82818

7. FMN-dependent monooxygenase (hexanesulfonate) (FDMO5)
   Reduced FMN + hexanesulfonate + O2 → FMN + H2O + H+ + hexanal + Sulfite  (cytosol)
   Genes: Acinetobacter_baumannii_Naval_18__.RAST.CDS.1876 or Acinetobacter_baumannii_Naval_18__.RAST.CDS.3217 or Acinetobacter_baumannii_Naval_18__.RAST.CDS.1848 or Acinetobacter_baumannii_Naval_18__.RAST.CDS.1868 or Acinetobacter_baumannii_Naval_18__.RAST.CDS.1859
   MetaNetX MNXR94327

8. FMNH2-dependent monooxygenase (sulfoacetate) (FDMO6)
   Reduced FMN + O2 + sulfoacetate → FMN + glyoxylate + H2O + H+ + Sulfite  (cytosol)
   Genes: Acinetobacter_baumannii_Naval_18__.RAST.CDS.1859 or Acinetobacter_baumannii_Naval_18__.RAST.CDS.1876 or Acinetobacter_baumannii_Naval_18__.RAST.CDS.3217 or Acinetobacter_baumannii_Naval_18__.RAST.CDS.1848 or Acinetobacter_baumannii_Naval_18__.RAST.CDS.1868
   MetaNetX MNXR82820

9. ferredoxin oxidoreductase (FRDOr), EC 1.18.1.2
   Reduced ferredoxin + NADP+ ⇌ Oxidized ferredoxin + H+ + NADPH  (cytosol)
   Genes: Acinetobacter_baumannii_Naval_18__.RAST.CDS.2613 or Acinetobacter_baumannii_Naval_18__.RAST.CDS.3966
   MetaNetX MNXR2293

10. hydrogenase (ubiquinone-8: 2 protons), periplasmatic (HYD1pp)
   Hydrogen [cytosol] + 2 H+ [cytosol] + Ubiquinone-8 [cytosol] → 2 H+ [periplasm] + Ubiquinol-8 [cytosol]

11. NADH dehydrogenase (ubiquinone-8 ) (NADH5), EC 1.6.5.3
   H+ + NADH + Ubiquinone-8 → NAD+ + Ubiquinol-8  (cytosol)
   Genes: Acinetobacter_baumannii_Naval_18__.RAST.CDS.1983 or Acinetobacter_baumannii_Naval_18__.RAST.CDS.2927
   MetaNetX MNXR83430

12. NADH dehydrogenase (ubiquinone-8 & 3.5 protons), periplasmatic (NADH6pp)
   4.5 H+ [cytosol] + NADH [cytosol] + Ubiquinone-8 [cytosol] → 3.5 H+ [periplasm] + NAD+ [cytosol] + Ubiquinol-8 [cytosol]

13. NADH dehydrogenase (demethylmenaquinone-8 & 0 protons) (NADH9), EC 1.6.5.3
   2-Demethylmenaquinone 8 + H+ + NADH → 2-Demethylmenaquinol 8 + NAD+  (cytosol)
   Genes: Acinetobacter_baumannii_Naval_18__.RAST.CDS.1983 or Acinetobacter_baumannii_Naval_18__.RAST.CDS.2927
   MetaNetX MNXR26765

14. nitrite Reductase (NADH) (NTRIR2x), EC 1.7.1.15
   5 H+ + 3 NADH + Nitrite → 2 H2O + 3 NAD+ + Ammonium  (cytosol)
   Genes: 903897.3.2566_49.peg or 903897.3.2567_49.peg
   MetaNetX MNXR83471

15. Nitrite reductase (NADP) (NTRIR2y), EC 1.7.1.4
   5 H+ + 3 NADPH + Nitrite → 2 H2O + 3 NADP+ + Ammonium  (cytosol)
   Genes: 903897.3.2566_49.peg or 903897.3.2567_49.peg
   MetaNetX MNXR83472

16. Cytochrome oxidase, proton pump (Menaquinol), periplasmatic (CYOmqpp)
   4 H+ [cytosol] + Menaquinol 8 [cytosol] + 0.5 O2 [cytosol] → H2O [cytosol] + 4 H+ [periplasm] + Menaquinone 8 [cytosol]

17. NADH dehydrogenase (menaquinone-8 & 0 protons) (NADH10), EC 1.6.5.3
   H+ + Menaquinone 8 + NADH → Menaquinol 8 + NAD+  (cytosol)
   Genes: Acinetobacter_baumannii_Naval_18__.RAST.CDS.1983 or Acinetobacter_baumannii_Naval_18__.RAST.CDS.2927
   MetaNetX MNXR83428

18. cytochrome oxidase bd (menaquinol-8: 2 protons), periplasmatic (CYTBD2pp)
   2 H+ [cytosol] + Menaquinol 8 [cytosol] + 0.5 O2 [cytosol] → H2O [cytosol] + 2 H+ [periplasm] + Menaquinone 8 [cytosol]

19. bio1
   0.0030965 10-Formyltetrahydrofolate + 0.0030965 2-Demethylmenaquinone 8 + 0.0030965 5-Methyltetrahydrofolate + 0.0030965 acyl carrier protein + 0.025011 Peptidoglycan polymer (n subunits) + 0.0030965 Adenosylcobalamin + 0.42793 L-alanine + 0.0030965 S-Adenosyl-L-methionine + 0.2467 L-arginine + 0.20083 L-asparagine + 0.20083 L-aspartate + 40.1102 ATP + 0.0030965 calcium(2+) + 0.0030965 Chloride + 0.010648 cardiolipin (tetraoctadecanoyl, n-C18:0) + 0.010648 cardiolipin (14-methyl-hexadecanoyl, anteiso-C17) + 0.010648 cardiolipin (15-methyl-hexadecanoyl, iso-C17) + 0.0030965 CoA + 0.0030965 Co2+ + 0.025011 core oligosaccharide lipid A + 0.084104 CTP + 0.0030965 Cu2+ + 0.076147 L-cysteine + 0.019568 dATP + 0.012477 dCTP + 0.012477 dGTP + DNA replication + 0.02504 dTDP-L-rhamnose + 0.019568 dTTP + 0.0030965 FAD + 0.0030965 Fe2+ + 0.0030965 Fe3+ + 0.21909 L-glutamine + 0.21909 L-glutamate + 0.50987 Glycine + 0.0030965 Reduced glutathione + 0.13541 GTP + 35.5403 H2O + 0.079264 L-histidine + 0.2418 L-isoleucine + 0.0030965 potassium + 0.02504 KDO(2)-lipid IV(A) with laurate + 0.37539 L-leucine + 0.28544 L-lysine + 0.1278 L-methionine + 0.0030965 magnesium + 0.0030965 Mn2+ + 0.0030965 Menaquinone 8 + 0.0030965 NAD+ + 0.0030965 NADP+ + 0.010648 phosphatidylethanolamine (dioctadecanoyl, n-C18:0) + 0.010648 Phosphatidylethanolamine (14-methyl-hexadecanoyl, anteiso-C17) + 0.010648 Phosphatidylethanolamine (15-methyl-hexadecanoyl, iso-C17) + 0.010648 Phosphatidylglycerol (dioctadecanoyl, n-C18:0) + 0.010648 Phosphatidylglycerol (14-methyl-hexadecanoyl, anteiso-C17) + 0.010648 Phosphatidylglycerol (15-methyl-hexadecanoyl, iso-C17) + 0.15452 L-phenylalanine + 0.0030965 Protoheme + 0.18435 L-proline + Protein biosynthesis + 0.0030965 Putrescine + 0.0030965 Pyridoxal 5-phosphate + 0.0030965 Ubiquinone-8 + 0.0030965 Riboflavin + RNA transcription + 0.17946 L-serine + 0.0030965 Siroheme + 0.0030965 sulfate + 0.0030965 Spermidine + 0.0030965 5,6,7,8-Tetrahydrofolate + 0.0030965 Thiamine diphosphate + 0.21107 L-threonine + 0.047202 L-tryptophan + 0.12068 L-tyrosine + 0.025011 Undecaprenyl diphosphate + 0.090832 UTP + 0.35223 L-valine + 0.0030965 Zinc → 0.025011 Peptidoglycan polymer (n-1 subunits) + 40 ADP + 0.0030965 apoprotein + Produced biomass + 0.0030965 Cobinamide + 0.0030965 5,6-Dimethylbenzimidazole + 40 H+ + 39.9969 phosphate + 0.48461 Diphosphate  (cytosol)